Glycerolipid metabolism in an organism or community that the file does not name (part 1 of 3)
Subsystem of model_An gapfilled from CarveMe reactions (pramotec/GSMN_chlamy), a genome-scale metabolic model of an organism or community that the file does not name. It holds 340 reactions.
The model file names no subsystems; reactions are grouped by the subsystem or pathway that their identifiers have in BiGG, VMH, KEGG or MetaCyc, so a group may be only a fragment of its pathway.

1. alcohol dehydrogenase (glycerol, NADP) (ALCD19y), EC 1.1.1.2, 1.1.1.21, 1.1.1.372
   D-Glyceraldehyde + H+ + NADPH <=> Glycerol + NADP+  (cytosol)

2. glycerol-3-phosphate acyltransferase (C16:0) (G3PAT160h), EC 2.3.1.15
   Glycerol 3-phosphate + Palmitoyl-ACP (n-C16:0ACP) => 1-hexadecanoyl-sn-glycerol 3-phosphate + acyl carrier protein  (chloroplast)

3. 1-hexadecanoyl-sn-glycerol 3-phosphate O-acyltransferase ((9Z)-C18:1) (ACP substrate) (AGPAT1601819Zh)
   1-hexadecanoyl-sn-glycerol 3-phosphate + cis-octadec-9-enoyl-[acyl-carrier protein] ((9Z)-n-C18:1) => acyl carrier protein + 1-hexadecanoyl,2-(9Z)-octadecenoyl-sn-glycerol 3-phosphate  (chloroplast)

4. phosphatidate phosphatase (16:0/18:1(9Z)), chloroplast (PAPA1601819Zh)
   H2O + 1-hexadecanoyl,2-(9Z)-octadecenoyl-sn-glycerol 3-phosphate => 1,2-Diacyl-sn-glycerol (1-hexadecanoyl,2-(9Z)-octadecenoyl, 16:0/18:1(9Z)) + Phosphate  (chloroplast)

5. diacylglycerol kinase (16:0/18:1(9Z)), chloroplast (DAGK1601819Zh)
   1,2-Diacyl-sn-glycerol (1-hexadecanoyl,2-(9Z)-octadecenoyl, 16:0/18:1(9Z)) + ATP => ADP + H+ + 1-hexadecanoyl,2-(9Z)-octadecenoyl-sn-glycerol 3-phosphate  (chloroplast)

6. 1-hexadecanoyl-sn-glycerol 3-phosphate O-acyltransferase (n-C16:0) (ACP substrate) (AGPAT160h), EC 2.3.1.51
   1-hexadecanoyl-sn-glycerol 3-phosphate + Palmitoyl-ACP (n-C16:0ACP) => acyl carrier protein + 1,2-dihexadecanoyl-sn-glycerol 3-phosphate  (chloroplast)

7. Phosphatidate phosphatase (n-C16:0) (PAPA160h), EC 3.1.3.4
   H2O + 1,2-dihexadecanoyl-sn-glycerol 3-phosphate => 1,2-Diacyl-sn-glycerol (dihexadecanoyl, n-C16:0) + Phosphate  (chloroplast)

8. diacylglycerol kinase (n-C16:0) (DAGK160h), EC 2.7.1.107
   1,2-Diacyl-sn-glycerol (dihexadecanoyl, n-C16:0) + ATP => ADP + H+ + 1,2-dihexadecanoyl-sn-glycerol 3-phosphate  (chloroplast)

9. sulfolipid synthase (16:0/16:0) (SQDGS160)
   1,2-Diacyl-sn-glycerol (dihexadecanoyl, n-C16:0) + UDP-6-sulfoquinovose => H+ + Sulfoquinovosyldiacylglycerol (dihexadecanoyl, n-C16:0) + UDP  (chloroplast)

10. glycerol-3-phosphate acyltransferase (C18:0) (G3PAT180h), EC 2.3.1.15
   Glycerol 3-phosphate + Octadecanoyl-ACP (n-C18:0ACP) => 1-octadecanoyl-sn-glycerol 3-phosphate + acyl carrier protein  (chloroplast)

11. 1-octadecanoyl-sn-glycerol 3-phosphate O-acyltransferase ((9Z)-C18:1) (ACP substrate) (AGPAT1801819Zh)
   1-octadecanoyl-sn-glycerol 3-phosphate + cis-octadec-9-enoyl-[acyl-carrier protein] ((9Z)-n-C18:1) => acyl carrier protein + 1-octadecanoyl,2-(9Z)-octadecenoyl-sn-glycerol 3-phosphate  (chloroplast)

12. phosphatidate phosphatase (18:0/18:1(9Z)), chloroplast (PAPA1801819Zh)
   H2O + 1-octadecanoyl,2-(9Z)-octadecenoyl-sn-glycerol 3-phosphate => 1,2-Diacyl-sn-glycerol (1-octadecanoyl,2-(9Z)-octadecenoyl, 18:0/18:1(9Z)) + Phosphate  (chloroplast)

13. diacylglycerol kinase (18:0/18:1(9Z)), chloroplast (DAGK1801819Zh)
   1,2-Diacyl-sn-glycerol (1-octadecanoyl,2-(9Z)-octadecenoyl, 18:0/18:1(9Z)) + ATP => ADP + H+ + 1-octadecanoyl,2-(9Z)-octadecenoyl-sn-glycerol 3-phosphate  (chloroplast)

14. glycerol-3-phosphate: acyl-coa acyltransferase (18:1(9Z)) (G3PAT1819Z)
   Glycerol 3-phosphate + (9Z)-octadecenoyl-coa => 1-octadec-9-enoyl-sn-glycerol 3-phosphate + CoA  (cytosol)

15. 1-octadec-9-enoyl-sn-glycerol 3-phosphateO-acyltransferase (n-C16:0) (CoA substrate) (AGPATCOA1819Z160)
   1-octadec-9-enoyl-sn-glycerol 3-phosphate + Palmitoyl-CoA (n-C16:0CoA) => CoA + 1-(9Z)-octadecenoyl,2-hexadecanoyl-sn-glycerol 3-phosphate  (cytosol)

16. phospholipid: diacylglycerol acyltransferase (16:0) (PLDAGAT16018111Z1602)
   1,2-Diacyl-sn-glycerol (1-hexadecanoyl,2-(11Z)-octadecenoyl, 16:0/18:1(11Z)) + 1-(9Z)-octadecenoyl,2-hexadecanoyl-sn-glycerol 3-phosphate => 1-octadec-9-enoyl-sn-glycerol 3-phosphate + Triacylglycerol (16:0/18:1(11Z)/16:0)  (cytosol)

17. 1-octadec-9-enoyl-sn-glycerol 3-phosphateO-acyltransferase ((11Z)-C18:1) (CoA substrate) (AGPATCOA1819Z18111Z)
   1-octadec-9-enoyl-sn-glycerol 3-phosphate + (11Z)-octadecenoyl-coa => CoA + 1-(9Z)-octadecenoyl,2-(11Z)-octadecenoyl-sn-glycerol 3-phosphate  (cytosol)

18. phosphatidate phosphatase (18:1(9Z)/18:1(11Z)) (PAPA1819Z18111Z)
   H2O + 1-(9Z)-octadecenoyl,2-(11Z)-octadecenoyl-sn-glycerol 3-phosphate => 1,2-Diacyl-sn-glycerol (1-(9Z)-octadecenoyl,2-(11Z)-octadecenoyl, 18:1(9Z)/18:1(11Z)) + Phosphate  (cytosol)

19. acyl-CoA: diacylglycerol acyltransferase (16:0) (ACOADAGAT1819Z18111Z160)
   1,2-Diacyl-sn-glycerol (1-(9Z)-octadecenoyl,2-(11Z)-octadecenoyl, 18:1(9Z)/18:1(11Z)) + Palmitoyl-CoA (n-C16:0CoA) => CoA + Triacylglycerol (18:1(9Z)/18:1(11Z)/16:0)  (cytosol)

20. triacylglycerol acylhydrolase (18:1(9Z)/18:1(11Z)/16:0) (TAGAH1819Z18111Z160)
   H2O + Triacylglycerol (18:1(9Z)/18:1(11Z)/16:0) => 1,2-Diacyl-sn-glycerol (1-(9Z)-octadecenoyl,2-(11Z)-octadecenoyl, 18:1(9Z)/18:1(11Z)) + H+ + Hexadecanoate (n-C16:0)  (cytosol)

21. acyl-CoA: diacylglycerol acyltransferase (18:0) (ACOADAGAT1819Z18111Z180)
   1,2-Diacyl-sn-glycerol (1-(9Z)-octadecenoyl,2-(11Z)-octadecenoyl, 18:1(9Z)/18:1(11Z)) + octadecanoyl-coa => CoA + Triacylglycerol (18:1(9Z)/18:1(11Z)/18:0)  (cytosol)

22. triacylglycerol acylhydrolase (18:1(9Z)/18:1(11Z)/18:0) (TAGAH1819Z18111Z180)
   H2O + Triacylglycerol (18:1(9Z)/18:1(11Z)/18:0) => 1,2-Diacyl-sn-glycerol (1-(9Z)-octadecenoyl,2-(11Z)-octadecenoyl, 18:1(9Z)/18:1(11Z)) + H+ + octadecanoate (n-C18:0)  (cytosol)

23. acyl-CoA: diacylglycerol acyltransferase (18:1(11Z)) (ACOADAGAT1819Z18111Z18111Z)
   1,2-Diacyl-sn-glycerol (1-(9Z)-octadecenoyl,2-(11Z)-octadecenoyl, 18:1(9Z)/18:1(11Z)) + (11Z)-octadecenoyl-coa => CoA + Triacylglycerol (18:1(9Z)/18:1(11Z)/18:1(11Z))  (cytosol)

24. triacylglycerol acylhydrolase (18:1(9Z)/18:1(11Z)/18:1(11Z)) (TAGAH1819Z18111Z18111Z)
   H2O + Triacylglycerol (18:1(9Z)/18:1(11Z)/18:1(11Z)) => 1,2-Diacyl-sn-glycerol (1-(9Z)-octadecenoyl,2-(11Z)-octadecenoyl, 18:1(9Z)/18:1(11Z)) + H+ + octadecenoate (18:1(11Z))  (cytosol)

25. acyl-CoA: diacylglycerol acyltransferase (18:1(9Z)) (ACOADAGAT1819Z18111Z1819Z)
   1,2-Diacyl-sn-glycerol (1-(9Z)-octadecenoyl,2-(11Z)-octadecenoyl, 18:1(9Z)/18:1(11Z)) + (9Z)-octadecenoyl-coa => CoA + Triacylglycerol (18:1(9Z)/18:1(11Z)/18:1(9Z))  (cytosol)

26. triacylglycerol acylhydrolase (18:1(9Z)/18:1(11Z)/18:1(9Z)) (TAGAH1819Z18111Z1819Z)
   H2O + Triacylglycerol (18:1(9Z)/18:1(11Z)/18:1(9Z)) => 1,2-Diacyl-sn-glycerol (1-(9Z)-octadecenoyl,2-(11Z)-octadecenoyl, 18:1(9Z)/18:1(11Z)) + H+ + octadecenoate (18:1(9Z))  (cytosol)

27. acyl-CoA: diacylglycerol acyltransferase (18:3(5Z,9Z,12Z)) (ACOADAGAT1819Z18111Z1835Z9Z12Z)
   1,2-Diacyl-sn-glycerol (1-(9Z)-octadecenoyl,2-(11Z)-octadecenoyl, 18:1(9Z)/18:1(11Z)) + pinolenyl-coa => CoA + Triacylglycerol (18:1(9Z)/18:1(11Z)/18:3(5Z,9Z,12Z))  (cytosol)

28. triacylglycerol acylhydrolase (18:1(9Z)/18:1(11Z)/18:3(5Z,9Z,12Z)) (TAGAH1819Z18111Z1835Z9Z12Z)
   H2O + Triacylglycerol (18:1(9Z)/18:1(11Z)/18:3(5Z,9Z,12Z)) => 1,2-Diacyl-sn-glycerol (1-(9Z)-octadecenoyl,2-(11Z)-octadecenoyl, 18:1(9Z)/18:1(11Z)) + H+ + pinolenic acid (18:3(5Z,9Z,12Z))  (cytosol)

29. acyl-CoA: diacylglycerol acyltransferase (18:4(5Z,9Z,12Z,15Z)) (ACOADAGAT1819Z18111Z1845Z9Z12Z15Z)
   1,2-Diacyl-sn-glycerol (1-(9Z)-octadecenoyl,2-(11Z)-octadecenoyl, 18:1(9Z)/18:1(11Z)) + coniferonyl-coa => CoA + Triacylglycerol (18:1(9Z)/18:1(11Z)/18:4(5Z,9Z,12Z,15Z))  (cytosol)

30. triacylglycerol acylhydrolase (18:1(9Z)/18:1(11Z)/18:4(5Z,9Z,12Z,15Z)) (TAGAH1819Z18111Z1845Z9Z12Z15Z)
   H2O + Triacylglycerol (18:1(9Z)/18:1(11Z)/18:4(5Z,9Z,12Z,15Z)) => 1,2-Diacyl-sn-glycerol (1-(9Z)-octadecenoyl,2-(11Z)-octadecenoyl, 18:1(9Z)/18:1(11Z)) + coniferonic acid (18:4(5Z,9Z,12Z,15Z))  (cytosol)

31. betaine lipid synthase (3-amino-3-carboxypropyltransferase) (18:1(9Z)/18:1(11Z)) (ACPT1819Z18111Z)
   1,2-Diacyl-sn-glycerol (1-(9Z)-octadecenoyl,2-(11Z)-octadecenoyl, 18:1(9Z)/18:1(11Z)) + S-Adenosyl-L-methionine => 5-Methylthioadenosine + diacylglycerolhomoserine (18:1(9Z)/18:1(11Z)) + H+  (cytosol)

32. betaine lipid synthase (trimethylase) (18:1(9Z)/18:1(11Z)) (TM1819Z18111Z)
   3 S-Adenosyl-L-methionine + diacylglycerolhomoserine (18:1(9Z)/18:1(11Z)) => 3 S-Adenosyl-L-homocysteine + diacylglyceryl-N,N,N-trimethylhomoserine (18:1(9Z)/18:1(11Z)) + 3 H+  (cytosol)

33. oleate desaturase (18:2(9Z,12Z)/18:1(11Z)) (DGTSDS1829Z12Z18111Z)
   diacylglyceryl-N,N,N-trimethylhomoserine (18:1(9Z)/18:1(11Z)) + 2 NADH + O2 => diacylglyceryl-N,N,N-trimethylhomoserine (18:2(9Z,12Z)/18:1(11Z)) + 2 H2O + 2 NAD+  (cytosol)

34. linoleate desaturase (18:3(9Z,12Z,15Z)/18:1(11Z)) (DGTSDS1839Z12Z15Z18111Z)
   diacylglyceryl-N,N,N-trimethylhomoserine (18:2(9Z,12Z)/18:1(11Z)) + 2 NADH + O2 => diacylglyceryl-N,N,N-trimethylhomoserine (18:3(9Z,12Z,15Z)/18:1(11Z)) + 2 H2O + 2 NAD+  (cytosol)

35. 1,2-diacyl-sn-glycerol acylhydrolase (18:1(9Z)/18:1(11Z)) (DAGAH1819Z18111Z)
   1,2-Diacyl-sn-glycerol (1-(9Z)-octadecenoyl,2-(11Z)-octadecenoyl, 18:1(9Z)/18:1(11Z)) + H2O => H+ + 1-monoacylglycerol (18:1(9Z)) + octadecenoate (18:1(11Z))  (cytosol)

36. 1-acylglycerol acylhydrolase (18:1(9Z)) (MAGAH1819Z)
   H2O + 1-monoacylglycerol (18:1(9Z)) => Glycerol + H+ + octadecenoate (18:1(9Z))  (cytosol)

37. long-chain acyl-CoA synthetase (18:1(11Z)) (FACOAL18111Z)
   ATP + CoA + octadecenoate (18:1(11Z)) => AMP + (11Z)-octadecenoyl-coa + Diphosphate  (cytosol)

38. acyl-CoA: diacylglycerol acyltransferase (18:1(11Z)) (ACOADAGAT16018111Z18111Z)
   1,2-Diacyl-sn-glycerol (1-hexadecanoyl,2-(11Z)-octadecenoyl, 16:0/18:1(11Z)) + (11Z)-octadecenoyl-coa => CoA + Triacylglycerol (16:0/18:1(11Z)/18:1(11Z))  (cytosol)

39. triacylglycerol acylhydrolase (16:0/18:1(11Z)/18:1(11Z)) (TAGAH16018111Z18111Z)
   H2O + Triacylglycerol (16:0/18:1(11Z)/18:1(11Z)) => 1,2-Diacyl-sn-glycerol (1-hexadecanoyl,2-(11Z)-octadecenoyl, 16:0/18:1(11Z)) + H+ + octadecenoate (18:1(11Z))  (cytosol)

40. acyl-CoA: diacylglycerol acyltransferase (16:0) (ACOADAGAT16018111Z160)
   1,2-Diacyl-sn-glycerol (1-hexadecanoyl,2-(11Z)-octadecenoyl, 16:0/18:1(11Z)) + Palmitoyl-CoA (n-C16:0CoA) => CoA + Triacylglycerol (16:0/18:1(11Z)/16:0)  (cytosol)

41. triacylglycerol acylhydrolase (16:0/18:1(11Z)/16:0) (TAGAH16018111Z160)
   H2O + Triacylglycerol (16:0/18:1(11Z)/16:0) => 1,2-Diacyl-sn-glycerol (1-hexadecanoyl,2-(11Z)-octadecenoyl, 16:0/18:1(11Z)) + H+ + Hexadecanoate (n-C16:0)  (cytosol)

42. acyl-CoA: diacylglycerol acyltransferase (18:0) (ACOADAGAT16018111Z180)
   1,2-Diacyl-sn-glycerol (1-hexadecanoyl,2-(11Z)-octadecenoyl, 16:0/18:1(11Z)) + octadecanoyl-coa => CoA + Triacylglycerol (16:0/18:1(11Z)/18:0)  (cytosol)

43. triacylglycerol acylhydrolase (16:0/18:1(11Z)/18:0) (TAGAH16018111Z180)
   H2O + Triacylglycerol (16:0/18:1(11Z)/18:0) => 1,2-Diacyl-sn-glycerol (1-hexadecanoyl,2-(11Z)-octadecenoyl, 16:0/18:1(11Z)) + H+ + octadecanoate (n-C18:0)  (cytosol)

44. acyl-CoA: diacylglycerol acyltransferase (18:1(9Z)) (ACOADAGAT16018111Z1819Z)
   1,2-Diacyl-sn-glycerol (1-hexadecanoyl,2-(11Z)-octadecenoyl, 16:0/18:1(11Z)) + (9Z)-octadecenoyl-coa => CoA + Triacylglycerol (16:0/18:1(11Z)/18:1(9Z))  (cytosol)

45. triacylglycerol acylhydrolase (16:0/18:1(11Z)/18:1(9Z)) (TAGAH16018111Z1819Z)
   H2O + Triacylglycerol (16:0/18:1(11Z)/18:1(9Z)) => 1,2-Diacyl-sn-glycerol (1-hexadecanoyl,2-(11Z)-octadecenoyl, 16:0/18:1(11Z)) + H+ + octadecenoate (18:1(9Z))  (cytosol)

46. acyl-CoA: diacylglycerol acyltransferase (18:3(5Z,9Z,12Z)) (ACOADAGAT16018111Z1835Z9Z12Z)
   1,2-Diacyl-sn-glycerol (1-hexadecanoyl,2-(11Z)-octadecenoyl, 16:0/18:1(11Z)) + pinolenyl-coa => CoA + Triacylglycerol (16:0/18:1(11Z)/18:3(5Z,9Z,12Z))  (cytosol)

47. triacylglycerol acylhydrolase (16:0/18:1(11Z)/18:3(5Z,9Z,12Z)) (TAGAH16018111Z1835Z9Z12Z)
   H2O + Triacylglycerol (16:0/18:1(11Z)/18:3(5Z,9Z,12Z)) => 1,2-Diacyl-sn-glycerol (1-hexadecanoyl,2-(11Z)-octadecenoyl, 16:0/18:1(11Z)) + H+ + pinolenic acid (18:3(5Z,9Z,12Z))  (cytosol)

48. acyl-CoA: diacylglycerol acyltransferase (18:4(5Z,9Z,12Z,15Z)) (ACOADAGAT16018111Z1845Z9Z12Z15Z)
   1,2-Diacyl-sn-glycerol (1-hexadecanoyl,2-(11Z)-octadecenoyl, 16:0/18:1(11Z)) + coniferonyl-coa => CoA + Triacylglycerol (16:0/18:1(11Z)/18:4(5Z,9Z,12Z,15Z))  (cytosol)

49. triacylglycerol acylhydrolase (16:0/18:1(11Z)/18:4(5Z,9Z,12Z,15Z)) (TAGAH16018111Z1845Z9Z12Z15Z)
   H2O + Triacylglycerol (16:0/18:1(11Z)/18:4(5Z,9Z,12Z,15Z)) => 1,2-Diacyl-sn-glycerol (1-hexadecanoyl,2-(11Z)-octadecenoyl, 16:0/18:1(11Z)) + coniferonic acid (18:4(5Z,9Z,12Z,15Z))  (cytosol)

50. betaine lipid synthase (3-amino-3-carboxypropyltransferase) (16:0/18:1(11Z)) (ACPT16018111Z)
   1,2-Diacyl-sn-glycerol (1-hexadecanoyl,2-(11Z)-octadecenoyl, 16:0/18:1(11Z)) + S-Adenosyl-L-methionine => 5-Methylthioadenosine + diacylglycerolhomoserine (16:0/18:1(11Z)) + H+  (cytosol)

51. betaine lipid synthase (trimethylase) (16:0/18:1(11Z)) (TM16018111Z)
   3 S-Adenosyl-L-methionine + diacylglycerolhomoserine (16:0/18:1(11Z)) => 3 S-Adenosyl-L-homocysteine + diacylglyceryl-N,N,N-trimethylhomoserine (16:0/18:1(11Z)) + 3 H+  (cytosol)

52. 1,2-diacyl-sn-glycerol acylhydrolase (16:0/18:1(11Z)) (DAGAH16018111Z)
   1,2-Diacyl-sn-glycerol (1-hexadecanoyl,2-(11Z)-octadecenoyl, 16:0/18:1(11Z)) + H2O => H+ + 1-monoacylglycerol (16:0) + octadecenoate (18:1(11Z))  (cytosol)

53. 1-acylglycerol acylhydrolase (16:0) (MAGAH160)
   H2O + 1-monoacylglycerol (16:0) => Glycerol + H+ + Hexadecanoate (n-C16:0)  (cytosol)

54. diacylglycerol kinase (16:0/18:1(11Z)) (DAGK16018111Z)
   1,2-Diacyl-sn-glycerol (1-hexadecanoyl,2-(11Z)-octadecenoyl, 16:0/18:1(11Z)) + ATP => ADP + H+ + 1-hexadecanoyl,2-(11Z)-octadecenoyl-sn-glycerol 3-phosphate  (cytosol)

55. phosphatidate phosphatase (16:0/18:1(11Z)) (PAPA16018111Z)
   H2O + 1-hexadecanoyl,2-(11Z)-octadecenoyl-sn-glycerol 3-phosphate => 1,2-Diacyl-sn-glycerol (1-hexadecanoyl,2-(11Z)-octadecenoyl, 16:0/18:1(11Z)) + Phosphate  (cytosol)

56. phospholipid: diacylglycerol acyltransferase (16:0) (PLDAGAT16018111Z1601)
   1,2-Diacyl-sn-glycerol (1-hexadecanoyl,2-(11Z)-octadecenoyl, 16:0/18:1(11Z)) + 1-(11Z)-octadecenoyl,2-hexadecanoyl-sn-glycerol 3-phosphate => 1-octadec-11-enoyl-sn-glycerol 3-phosphate + Triacylglycerol (16:0/18:1(11Z)/16:0)  (cytosol)

57. 1-octadec-11-enoyl-sn-glycerol 3-phosphate O-acyltransferase (n-C16:0) (CoA substrate) (AGPATCOA18111Z160)
   1-octadec-11-enoyl-sn-glycerol 3-phosphate + Palmitoyl-CoA (n-C16:0CoA) => CoA + 1-(11Z)-octadecenoyl,2-hexadecanoyl-sn-glycerol 3-phosphate  (cytosol)

58. phospholipid: diacylglycerol acyltransferase (16:0) (PLDAGAT1601819Z1601)
   1,2-Diacyl-sn-glycerol (1-hexadecanoyl,2-(9Z)-octadecenoyl, 16:0/18:1(9Z)) + 1-(11Z)-octadecenoyl,2-hexadecanoyl-sn-glycerol 3-phosphate => 1-octadec-11-enoyl-sn-glycerol 3-phosphate + Triacylglycerol (16:0/18:1(9Z)/16:0)  (cytosol)

59. 1-octadec-11-enoyl-sn-glycerol 3-phosphate O-acyltransferase ((11Z)-C18:1) (CoA substrate) (AGPATCOA18111Z18111Z)
   1-octadec-11-enoyl-sn-glycerol 3-phosphate + (11Z)-octadecenoyl-coa => CoA + 1-(11Z)-octadecenoyl,2-(11Z)-octadecenoyl-sn-glycerol 3-phosphate  (cytosol)

60. phospholipid: diacylglycerol acyltransferase (18:1(11Z)) (PLDAGAT16018111Z18111Z2)
   1,2-Diacyl-sn-glycerol (1-hexadecanoyl,2-(11Z)-octadecenoyl, 16:0/18:1(11Z)) + 1-(11Z)-octadecenoyl,2-(11Z)-octadecenoyl-sn-glycerol 3-phosphate => 1-octadec-11-enoyl-sn-glycerol 3-phosphate + Triacylglycerol (16:0/18:1(11Z)/18:1(11Z))  (cytosol)

61. 1-octadec-11-enoyl-sn-glycerol 3-phosphate O-acyltransferase ((9Z)-C18:1) (CoA substrate) (AGPATCOA18111Z1819Z)
   1-octadec-11-enoyl-sn-glycerol 3-phosphate + (9Z)-octadecenoyl-coa => CoA + 1-(11Z)-octadecenoyl,2-(9Z)-octadecenoyl-sn-glycerol 3-phosphate  (cytosol)

62. phosphatidate phosphatase (18:1(11Z)/18:1(9Z)) (PAPA18111Z1819Z)
   H2O + 1-(11Z)-octadecenoyl,2-(9Z)-octadecenoyl-sn-glycerol 3-phosphate => 1,2-Diacyl-sn-glycerol (1-(11Z)-octadecenoyl,2-(9Z)-octadecenoyl, 18:1(11Z)/18:1(9Z)) + Phosphate  (cytosol)

63. acyl-CoA: diacylglycerol acyltransferase (16:0) (ACOADAGAT18111Z1819Z160)
   1,2-Diacyl-sn-glycerol (1-(11Z)-octadecenoyl,2-(9Z)-octadecenoyl, 18:1(11Z)/18:1(9Z)) + Palmitoyl-CoA (n-C16:0CoA) => CoA + Triacylglycerol (18:1(11Z)/18:1(9Z)/16:0)  (cytosol)

64. triacylglycerol acylhydrolase (18:1(11Z)/18:1(9Z)/16:0) (TAGAH18111Z1819Z160)
   H2O + Triacylglycerol (18:1(11Z)/18:1(9Z)/16:0) => 1,2-Diacyl-sn-glycerol (1-(11Z)-octadecenoyl,2-(9Z)-octadecenoyl, 18:1(11Z)/18:1(9Z)) + H+ + Hexadecanoate (n-C16:0)  (cytosol)

65. acyl-CoA: diacylglycerol acyltransferase (18:0) (ACOADAGAT18111Z1819Z180)
   1,2-Diacyl-sn-glycerol (1-(11Z)-octadecenoyl,2-(9Z)-octadecenoyl, 18:1(11Z)/18:1(9Z)) + octadecanoyl-coa => CoA + Triacylglycerol (18:1(11Z)/18:1(9Z)/18:0)  (cytosol)

66. triacylglycerol acylhydrolase (18:1(11Z)/18:1(9Z)/18:0) (TAGAH18111Z1819Z180)
   H2O + Triacylglycerol (18:1(11Z)/18:1(9Z)/18:0) => 1,2-Diacyl-sn-glycerol (1-(11Z)-octadecenoyl,2-(9Z)-octadecenoyl, 18:1(11Z)/18:1(9Z)) + H+ + octadecanoate (n-C18:0)  (cytosol)

67. acyl-CoA: diacylglycerol acyltransferase (18:1(11Z)) (ACOADAGAT18111Z1819Z18111Z)
   1,2-Diacyl-sn-glycerol (1-(11Z)-octadecenoyl,2-(9Z)-octadecenoyl, 18:1(11Z)/18:1(9Z)) + (11Z)-octadecenoyl-coa => CoA + Triacylglycerol (18:1(11Z)/18:1(9Z)/18:1(11Z))  (cytosol)

68. triacylglycerol acylhydrolase (18:1(11Z)/18:1(9Z)/18:1(11Z)) (TAGAH18111Z1819Z18111Z)
   H2O + Triacylglycerol (18:1(11Z)/18:1(9Z)/18:1(11Z)) => 1,2-Diacyl-sn-glycerol (1-(11Z)-octadecenoyl,2-(9Z)-octadecenoyl, 18:1(11Z)/18:1(9Z)) + H+ + octadecenoate (18:1(11Z))  (cytosol)

69. acyl-CoA: diacylglycerol acyltransferase (18:1(9Z)) (ACOADAGAT18111Z1819Z1819Z)
   1,2-Diacyl-sn-glycerol (1-(11Z)-octadecenoyl,2-(9Z)-octadecenoyl, 18:1(11Z)/18:1(9Z)) + (9Z)-octadecenoyl-coa => CoA + Triacylglycerol (18:1(11Z)/18:1(9Z)/18:1(9Z))  (cytosol)

70. triacylglycerol acylhydrolase (18:1(11Z)/18:1(9Z)/18:1(9Z)) (TAGAH18111Z1819Z1819Z)
   H2O + Triacylglycerol (18:1(11Z)/18:1(9Z)/18:1(9Z)) => 1,2-Diacyl-sn-glycerol (1-(11Z)-octadecenoyl,2-(9Z)-octadecenoyl, 18:1(11Z)/18:1(9Z)) + H+ + octadecenoate (18:1(9Z))  (cytosol)

71. acyl-CoA: diacylglycerol acyltransferase (18:3(5Z,9Z,12Z)) (ACOADAGAT18111Z1819Z1835Z9Z12Z)
   1,2-Diacyl-sn-glycerol (1-(11Z)-octadecenoyl,2-(9Z)-octadecenoyl, 18:1(11Z)/18:1(9Z)) + pinolenyl-coa => CoA + Triacylglycerol (18:1(11Z)/18:1(9Z)/18:3(5Z,9Z,12Z))  (cytosol)

72. triacylglycerol acylhydrolase (18:1(11Z)/18:1(9Z)/18:3(5Z,9Z,12Z)) (TAGAH18111Z1819Z1835Z9Z12Z)
   H2O + Triacylglycerol (18:1(11Z)/18:1(9Z)/18:3(5Z,9Z,12Z)) => 1,2-Diacyl-sn-glycerol (1-(11Z)-octadecenoyl,2-(9Z)-octadecenoyl, 18:1(11Z)/18:1(9Z)) + H+ + pinolenic acid (18:3(5Z,9Z,12Z))  (cytosol)

73. acyl-CoA: diacylglycerol acyltransferase (18:4(5Z,9Z,12Z,15Z)) (ACOADAGAT18111Z1819Z1845Z9Z12Z15Z)
   1,2-Diacyl-sn-glycerol (1-(11Z)-octadecenoyl,2-(9Z)-octadecenoyl, 18:1(11Z)/18:1(9Z)) + coniferonyl-coa => CoA + Triacylglycerol (18:1(11Z)/18:1(9Z)/18:4(5Z,9Z,12Z,15Z))  (cytosol)

74. triacylglycerol acylhydrolase (18:1(11Z)/18:1(9Z)/18:4(5Z,9Z,12Z,15Z)) (TAGAH18111Z1819Z1845Z9Z12Z15Z)
   H2O + Triacylglycerol (18:1(11Z)/18:1(9Z)/18:4(5Z,9Z,12Z,15Z)) => 1,2-Diacyl-sn-glycerol (1-(11Z)-octadecenoyl,2-(9Z)-octadecenoyl, 18:1(11Z)/18:1(9Z)) + coniferonic acid (18:4(5Z,9Z,12Z,15Z))  (cytosol)

75. betaine lipid synthase (3-amino-3-carboxypropyltransferase) (18:1(11Z)/18:1(9Z)) (ACPT18111Z1819Z)
   1,2-Diacyl-sn-glycerol (1-(11Z)-octadecenoyl,2-(9Z)-octadecenoyl, 18:1(11Z)/18:1(9Z)) + S-Adenosyl-L-methionine => 5-Methylthioadenosine + diacylglycerolhomoserine (18:1(11Z)/18:1(9Z)) + H+  (cytosol)

76. betaine lipid synthase (trimethylase) (18:1(11Z)/18:1(9Z)) (TM18111Z1819Z)
   3 S-Adenosyl-L-methionine + diacylglycerolhomoserine (18:1(11Z)/18:1(9Z)) => 3 S-Adenosyl-L-homocysteine + diacylglyceryl-N,N,N-trimethylhomoserine (18:1(11Z)/18:1(9Z)) + 3 H+  (cytosol)

77. oleate desaturase (18:1(11Z)/18:2(9Z,12Z)) (DGTS) (DGTSDS18111Z1829Z12Z)
   diacylglyceryl-N,N,N-trimethylhomoserine (18:1(11Z)/18:1(9Z)) + 2 NADH + O2 => diacylglyceryl-N,N,N-trimethylhomoserine (18:1(11Z)/18:2(9Z,12Z)) + 2 H2O + 2 NAD+  (cytosol)

78. delta5 desaturase (18:1(11Z)/18:3(5Z,9Z,12Z)) (DGTS) (DGTSD5DS18111Z1835Z9Z12Z)
   diacylglyceryl-N,N,N-trimethylhomoserine (18:1(11Z)/18:2(9Z,12Z)) + 2 NADH + O2 => diacylglyceryl-N,N,N-trimethylhomoserine (18:1(11Z)/18:3(5Z,9Z,12Z)) + 2 H2O + 2 NAD+  (cytosol)

79. linoleate desaturase (18:1(11Z)/18:4(5Z,9Z,12Z,15Z)) (DGTS) (DGTSDS18111Z1845Z9Z12Z15Z)
   diacylglyceryl-N,N,N-trimethylhomoserine (18:1(11Z)/18:3(5Z,9Z,12Z)) + 2 NADH + O2 => diacylglyceryl-N,N,N-trimethylhomoserine (18:1(11Z)/18:4(5Z,9Z,12Z,15Z)) + 2 H2O + 2 NAD+  (cytosol)

80. 1,2-diacyl-sn-glycerol acylhydrolase (18:1(11Z)/18:1(9Z)) (DAGAH18111Z1819Z)
   1,2-Diacyl-sn-glycerol (1-(11Z)-octadecenoyl,2-(9Z)-octadecenoyl, 18:1(11Z)/18:1(9Z)) + H2O => H+ + 1-monoacylglycerol (18:1(11Z)) + octadecenoate (18:1(9Z))  (cytosol)

81. 1-acylglycerol acylhydrolase (18:1(11Z)) (MAGAH18111Z)
   H2O + 1-monoacylglycerol (18:1(11Z)) => Glycerol + H+ + octadecenoate (18:1(11Z))  (cytosol)

82. diacylglycerol kinase (18:1(11Z)/18:1(9Z)) (DAGK18111Z1819Z)
   1,2-Diacyl-sn-glycerol (1-(11Z)-octadecenoyl,2-(9Z)-octadecenoyl, 18:1(11Z)/18:1(9Z)) + ATP => ADP + H+ + 1-(11Z)-octadecenoyl,2-(9Z)-octadecenoyl-sn-glycerol 3-phosphate  (cytosol)

83. phospholipid: diacylglycerol acyltransferase (18:1(9Z)) (PLDAGAT16018111Z1819Z3)
   1,2-Diacyl-sn-glycerol (1-hexadecanoyl,2-(11Z)-octadecenoyl, 16:0/18:1(11Z)) + 1-(11Z)-octadecenoyl,2-(9Z)-octadecenoyl-sn-glycerol 3-phosphate => 1-octadec-11-enoyl-sn-glycerol 3-phosphate + Triacylglycerol (16:0/18:1(11Z)/18:1(9Z))  (cytosol)

84. phospholipid: diacylglycerol acyltransferase (18:1(9Z)) (PLDAGAT1601819Z1819Z3)
   1,2-Diacyl-sn-glycerol (1-hexadecanoyl,2-(9Z)-octadecenoyl, 16:0/18:1(9Z)) + 1-(11Z)-octadecenoyl,2-(9Z)-octadecenoyl-sn-glycerol 3-phosphate => 1-octadec-11-enoyl-sn-glycerol 3-phosphate + Triacylglycerol (16:0/18:1(9Z)/18:1(9Z))  (cytosol)

85. triacylglycerol acylhydrolase (16:0/18:1(9Z)/18:1(9Z)) (TAGAH1601819Z1819Z)
   H2O + Triacylglycerol (16:0/18:1(9Z)/18:1(9Z)) => 1,2-Diacyl-sn-glycerol (1-hexadecanoyl,2-(9Z)-octadecenoyl, 16:0/18:1(9Z)) + H+ + octadecenoate (18:1(9Z))  (cytosol)

86. acyl-CoA: diacylglycerol acyltransferase (16:0) (ACOADAGAT1601819Z160)
   1,2-Diacyl-sn-glycerol (1-hexadecanoyl,2-(9Z)-octadecenoyl, 16:0/18:1(9Z)) + Palmitoyl-CoA (n-C16:0CoA) => CoA + Triacylglycerol (16:0/18:1(9Z)/16:0)  (cytosol)

87. triacylglycerol acylhydrolase (16:0/18:1(9Z)/16:0) (TAGAH1601819Z160)
   H2O + Triacylglycerol (16:0/18:1(9Z)/16:0) => 1,2-Diacyl-sn-glycerol (1-hexadecanoyl,2-(9Z)-octadecenoyl, 16:0/18:1(9Z)) + H+ + Hexadecanoate (n-C16:0)  (cytosol)

88. acyl-CoA: diacylglycerol acyltransferase (18:0) (ACOADAGAT1601819Z180)
   1,2-Diacyl-sn-glycerol (1-hexadecanoyl,2-(9Z)-octadecenoyl, 16:0/18:1(9Z)) + octadecanoyl-coa => CoA + Triacylglycerol (16:0/18:1(9Z)/18:0)  (cytosol)

89. triacylglycerol acylhydrolase (16:0/18:1(9Z)/18:0) (TAGAH1601819Z180)
   H2O + Triacylglycerol (16:0/18:1(9Z)/18:0) => 1,2-Diacyl-sn-glycerol (1-hexadecanoyl,2-(9Z)-octadecenoyl, 16:0/18:1(9Z)) + H+ + octadecanoate (n-C18:0)  (cytosol)

90. acyl-CoA: diacylglycerol acyltransferase (18:1(11Z)) (ACOADAGAT1601819Z18111Z)
   1,2-Diacyl-sn-glycerol (1-hexadecanoyl,2-(9Z)-octadecenoyl, 16:0/18:1(9Z)) + (11Z)-octadecenoyl-coa => CoA + Triacylglycerol (16:0/18:1(9Z)/18:1(11Z))  (cytosol)

91. triacylglycerol acylhydrolase (16:0/18:1(9Z)/18:1(11Z)) (TAGAH1601819Z18111Z)
   H2O + Triacylglycerol (16:0/18:1(9Z)/18:1(11Z)) => 1,2-Diacyl-sn-glycerol (1-hexadecanoyl,2-(9Z)-octadecenoyl, 16:0/18:1(9Z)) + H+ + octadecenoate (18:1(11Z))  (cytosol)

92. acyl-CoA: diacylglycerol acyltransferase (18:1(9Z)) (ACOADAGAT1601819Z1819Z)
   1,2-Diacyl-sn-glycerol (1-hexadecanoyl,2-(9Z)-octadecenoyl, 16:0/18:1(9Z)) + (9Z)-octadecenoyl-coa => CoA + Triacylglycerol (16:0/18:1(9Z)/18:1(9Z))  (cytosol)

93. acyl-CoA: diacylglycerol acyltransferase (18:3(5Z,9Z,12Z)) (ACOADAGAT1601819Z1835Z9Z12Z)
   1,2-Diacyl-sn-glycerol (1-hexadecanoyl,2-(9Z)-octadecenoyl, 16:0/18:1(9Z)) + pinolenyl-coa => CoA + Triacylglycerol (16:0/18:1(9Z)/18:3(5Z,9Z,12Z))  (cytosol)

94. triacylglycerol acylhydrolase (16:0/18:1(9Z)/18:3(5Z,9Z,12Z)) (TAGAH1601819Z1835Z9Z12Z)
   H2O + Triacylglycerol (16:0/18:1(9Z)/18:3(5Z,9Z,12Z)) => 1,2-Diacyl-sn-glycerol (1-hexadecanoyl,2-(9Z)-octadecenoyl, 16:0/18:1(9Z)) + H+ + pinolenic acid (18:3(5Z,9Z,12Z))  (cytosol)

95. acyl-CoA: diacylglycerol acyltransferase (18:4(5Z,9Z,12Z,15Z)) (ACOADAGAT1601819Z1845Z9Z12Z15Z)
   1,2-Diacyl-sn-glycerol (1-hexadecanoyl,2-(9Z)-octadecenoyl, 16:0/18:1(9Z)) + coniferonyl-coa => CoA + Triacylglycerol (16:0/18:1(9Z)/18:4(5Z,9Z,12Z,15Z))  (cytosol)

96. triacylglycerol acylhydrolase (16:0/18:1(9Z)/18:4(5Z,9Z,12Z,15Z)) (TAGAH1601819Z1845Z9Z12Z15Z)
   H2O + Triacylglycerol (16:0/18:1(9Z)/18:4(5Z,9Z,12Z,15Z)) => 1,2-Diacyl-sn-glycerol (1-hexadecanoyl,2-(9Z)-octadecenoyl, 16:0/18:1(9Z)) + coniferonic acid (18:4(5Z,9Z,12Z,15Z))  (cytosol)

97. betaine lipid synthase (3-amino-3-carboxypropyltransferase) (16:0/18:1(9Z)) (ACPT1601819Z)
   1,2-Diacyl-sn-glycerol (1-hexadecanoyl,2-(9Z)-octadecenoyl, 16:0/18:1(9Z)) + S-Adenosyl-L-methionine => 5-Methylthioadenosine + diacylglycerolhomoserine (16:0/18:1(9Z)) + H+  (cytosol)

98. betaine lipid synthase (trimethylase) (16:0/18:1(9Z)) (TM1601819Z)
   3 S-Adenosyl-L-methionine + diacylglycerolhomoserine (16:0/18:1(9Z)) => 3 S-Adenosyl-L-homocysteine + diacylglyceryl-N,N,N-trimethylhomoserine (16:0/18:1(9Z)) + 3 H+  (cytosol)

99. oleate desaturase (16:0/18:2(9Z,12Z)) (DGTSDS1601829Z12Z)
   diacylglyceryl-N,N,N-trimethylhomoserine (16:0/18:1(9Z)) + 2 NADH + O2 => diacylglyceryl-N,N,N-trimethylhomoserine (16:0/18:2(9Z,12Z)) + 2 H2O + 2 NAD+  (cytosol)

100. delta5 desaturase (16:0/18:3(5Z,9Z,12Z)) (DGTSD5DS1601835Z9Z12Z)
   diacylglyceryl-N,N,N-trimethylhomoserine (16:0/18:2(9Z,12Z)) + 2 NADH + O2 => diacylglyceryl-N,N,N-trimethylhomoserine (16:0/18:3(5Z,9Z,12Z)) + 2 H2O + 2 NAD+  (cytosol)

101. linoleate desaturase (16:0/18:4(5Z,9Z,12Z,15Z)) (DGTSDS1601845Z9Z12Z15Z)
   diacylglyceryl-N,N,N-trimethylhomoserine (16:0/18:3(5Z,9Z,12Z)) + 2 NADH + O2 => diacylglyceryl-N,N,N-trimethylhomoserine (16:0/18:4(5Z,9Z,12Z,15Z)) + 2 H2O + 2 NAD+  (cytosol)

102. 1,2-diacyl-sn-glycerol acylhydrolase (16:0/18:1(9Z)) (DAGAH1601819Z)
   1,2-Diacyl-sn-glycerol (1-hexadecanoyl,2-(9Z)-octadecenoyl, 16:0/18:1(9Z)) + H2O => H+ + 1-monoacylglycerol (16:0) + octadecenoate (18:1(9Z))  (cytosol)

103. diacylglycerol kinase (16:0/18:1(9Z)) (DAGK1601819Z)
   1,2-Diacyl-sn-glycerol (1-hexadecanoyl,2-(9Z)-octadecenoyl, 16:0/18:1(9Z)) + ATP => ADP + H+ + 1-hexadecanoyl,2-(9Z)-octadecenoyl-sn-glycerol 3-phosphate  (cytosol)

104. phosphatidate phosphatase (16:0/18:1(9Z)) (PAPA1601819Z)
   H2O + 1-hexadecanoyl,2-(9Z)-octadecenoyl-sn-glycerol 3-phosphate => 1,2-Diacyl-sn-glycerol (1-hexadecanoyl,2-(9Z)-octadecenoyl, 16:0/18:1(9Z)) + Phosphate  (cytosol)

105. phospholipid: diacylglycerol acyltransferase (16:0) (PLDAGAT1601819Z1602)
   1,2-Diacyl-sn-glycerol (1-hexadecanoyl,2-(9Z)-octadecenoyl, 16:0/18:1(9Z)) + 1-(9Z)-octadecenoyl,2-hexadecanoyl-sn-glycerol 3-phosphate => 1-octadec-9-enoyl-sn-glycerol 3-phosphate + Triacylglycerol (16:0/18:1(9Z)/16:0)  (cytosol)

106. 1-octadec-9-enoyl-sn-glycerol 3-phosphateO-acyltransferase ((9Z)-C18:1) (CoA substrate) (AGPATCOA1819Z1819Z)
   1-octadec-9-enoyl-sn-glycerol 3-phosphate + (9Z)-octadecenoyl-coa => CoA + 1,2-di-(9Z)-octadecenoyl-sn-glycerol 3-phosphate  (cytosol)

107. phosphatidate phosphatase (18:1(9Z)/18:1(9Z)) (PAPA1819Z1819Z)
   H2O + 1,2-di-(9Z)-octadecenoyl-sn-glycerol 3-phosphate => 1,2-Diacyl-sn-glycerol (1,2-di-(9Z)-octadecenoyl, 18:1(9Z)/18:1(9Z)) + Phosphate  (cytosol)

108. acyl-CoA: diacylglycerol acyltransferase (16:0) (ACOADAGAT1819Z1819Z160)
   1,2-Diacyl-sn-glycerol (1,2-di-(9Z)-octadecenoyl, 18:1(9Z)/18:1(9Z)) + Palmitoyl-CoA (n-C16:0CoA) => CoA + Triacylglycerol (18:1(9Z)/18:1(9Z)/16:0)  (cytosol)

109. triacylglycerol acylhydrolase (18:1(9Z)/18:1(9Z)/16:0) (TAGAH1819Z1819Z160)
   H2O + Triacylglycerol (18:1(9Z)/18:1(9Z)/16:0) => 1,2-Diacyl-sn-glycerol (1,2-di-(9Z)-octadecenoyl, 18:1(9Z)/18:1(9Z)) + H+ + Hexadecanoate (n-C16:0)  (cytosol)

110. acyl-CoA: diacylglycerol acyltransferase (18:0) (ACOADAGAT1819Z1819Z180)
   1,2-Diacyl-sn-glycerol (1,2-di-(9Z)-octadecenoyl, 18:1(9Z)/18:1(9Z)) + octadecanoyl-coa => CoA + Triacylglycerol (18:1(9Z)/18:1(9Z)/18:0)  (cytosol)

111. triacylglycerol acylhydrolase (18:1(9Z)/18:1(9Z)/18:0) (TAGAH1819Z1819Z180)
   H2O + Triacylglycerol (18:1(9Z)/18:1(9Z)/18:0) => 1,2-Diacyl-sn-glycerol (1,2-di-(9Z)-octadecenoyl, 18:1(9Z)/18:1(9Z)) + H+ + octadecanoate (n-C18:0)  (cytosol)

112. acyl-CoA: diacylglycerol acyltransferase (18:1(11Z)) (ACOADAGAT1819Z1819Z18111Z)
   1,2-Diacyl-sn-glycerol (1,2-di-(9Z)-octadecenoyl, 18:1(9Z)/18:1(9Z)) + (11Z)-octadecenoyl-coa => CoA + Triacylglycerol (18:1(9Z)/18:1(9Z)/18:1(11Z))  (cytosol)

113. triacylglycerol acylhydrolase (18:1(9Z)/18:1(9Z)/18:1(11Z)) (TAGAH1819Z1819Z18111Z)
   H2O + Triacylglycerol (18:1(9Z)/18:1(9Z)/18:1(11Z)) => 1,2-Diacyl-sn-glycerol (1,2-di-(9Z)-octadecenoyl, 18:1(9Z)/18:1(9Z)) + H+ + octadecenoate (18:1(11Z))  (cytosol)

114. acyl-CoA: diacylglycerol acyltransferase (18:1(9Z)) (ACOADAGAT1819Z1819Z1819Z)
   1,2-Diacyl-sn-glycerol (1,2-di-(9Z)-octadecenoyl, 18:1(9Z)/18:1(9Z)) + (9Z)-octadecenoyl-coa => CoA + Triacylglycerol (18:1(9Z)/18:1(9Z)/18:1(9Z))  (cytosol)

115. triacylglycerol acylhydrolase (18:1(9Z)/18:1(9Z)/18:1(9Z)) (TAGAH1819Z1819Z1819Z)
   H2O + Triacylglycerol (18:1(9Z)/18:1(9Z)/18:1(9Z)) => 1,2-Diacyl-sn-glycerol (1,2-di-(9Z)-octadecenoyl, 18:1(9Z)/18:1(9Z)) + H+ + octadecenoate (18:1(9Z))  (cytosol)

116. acyl-CoA: diacylglycerol acyltransferase (18:3(5Z,9Z,12Z)) (ACOADAGAT1819Z1819Z1835Z9Z12Z)
   1,2-Diacyl-sn-glycerol (1,2-di-(9Z)-octadecenoyl, 18:1(9Z)/18:1(9Z)) + pinolenyl-coa => CoA + Triacylglycerol (18:1(9Z)/18:1(9Z)/18:3(5Z,9Z,12Z))  (cytosol)

117. triacylglycerol acylhydrolase (18:1(9Z)/18:1(9Z)/18:3(5Z,9Z,12Z)) (TAGAH1819Z1819Z1835Z9Z12Z)
   H2O + Triacylglycerol (18:1(9Z)/18:1(9Z)/18:3(5Z,9Z,12Z)) => 1,2-Diacyl-sn-glycerol (1,2-di-(9Z)-octadecenoyl, 18:1(9Z)/18:1(9Z)) + H+ + pinolenic acid (18:3(5Z,9Z,12Z))  (cytosol)

118. acyl-CoA: diacylglycerol acyltransferase (18:4(5Z,9Z,12Z,15Z)) (ACOADAGAT1819Z1819Z1845Z9Z12Z15Z)
   1,2-Diacyl-sn-glycerol (1,2-di-(9Z)-octadecenoyl, 18:1(9Z)/18:1(9Z)) + coniferonyl-coa => CoA + Triacylglycerol (18:1(9Z)/18:1(9Z)/18:4(5Z,9Z,12Z,15Z))  (cytosol)

119. triacylglycerol acylhydrolase (18:1(9Z)/18:1(9Z)/18:4(5Z,9Z,12Z,15Z)) (TAGAH1819Z1819Z1845Z9Z12Z15Z)
   H2O + Triacylglycerol (18:1(9Z)/18:1(9Z)/18:4(5Z,9Z,12Z,15Z)) => 1,2-Diacyl-sn-glycerol (1,2-di-(9Z)-octadecenoyl, 18:1(9Z)/18:1(9Z)) + coniferonic acid (18:4(5Z,9Z,12Z,15Z))  (cytosol)

120. betaine lipid synthase (3-amino-3-carboxypropyltransferase) (18:1(9Z)/18:1(9Z)) (ACPT1819Z1819Z)
   1,2-Diacyl-sn-glycerol (1,2-di-(9Z)-octadecenoyl, 18:1(9Z)/18:1(9Z)) + S-Adenosyl-L-methionine => 5-Methylthioadenosine + diacylglycerolhomoserine (18:1(9Z)/18:1(9Z)) + H+  (cytosol)

121. betaine lipid synthase (trimethylase) (18:1(9Z)/18:1(9Z)) (TM1819Z1819Z)
   3 S-Adenosyl-L-methionine + diacylglycerolhomoserine (18:1(9Z)/18:1(9Z)) => 3 S-Adenosyl-L-homocysteine + diacylglyceryl-N,N,N-trimethylhomoserine (18:1(9Z)/18:1(9Z)) + 3 H+  (cytosol)

122. oleate desaturase (18:1(9Z)/18:2(9Z,12Z)) (DGTS) (DGTSDS1819Z1829Z12Z)
   diacylglyceryl-N,N,N-trimethylhomoserine (18:1(9Z)/18:1(9Z)) + 2 NADH + O2 => diacylglyceryl-N,N,N-trimethylhomoserine (18:1(9Z)/18:2(9Z,12Z)) + 2 H2O + 2 NAD+  (cytosol)

123. delta5 desaturase (18:1(9Z)/18:3(5Z,9Z,12Z)) (DGTS) (DGTSD5DS1819Z1835Z9Z12Z)
   diacylglyceryl-N,N,N-trimethylhomoserine (18:1(9Z)/18:2(9Z,12Z)) + 2 NADH + O2 => diacylglyceryl-N,N,N-trimethylhomoserine (18:1(9Z)/18:3(5Z,9Z,12Z)) + 2 H2O + 2 NAD+  (cytosol)

124. linoleate desaturase (18:1(9Z)/18:4(5Z,9Z,12Z,15Z)) (DGTS) (DGTSDS1819Z1845Z9Z12Z15Z)
   diacylglyceryl-N,N,N-trimethylhomoserine (18:1(9Z)/18:3(5Z,9Z,12Z)) + 2 NADH + O2 => diacylglyceryl-N,N,N-trimethylhomoserine (18:1(9Z)/18:4(5Z,9Z,12Z,15Z)) + 2 H2O + 2 NAD+  (cytosol)

125. linoleate desaturase (18:2(9Z,12Z)/18:4(5Z,9Z,12Z,15Z)) (DGTSDS1829Z12Z1845Z9Z12Z15Z1)
   diacylglyceryl-N,N,N-trimethylhomoserine (18:1(9Z)/18:4(5Z,9Z,12Z,15Z)) + 2 NADH + O2 => diacylglyceryl-N,N,N-trimethylhomoserine (18:2(9Z,12Z)/18:4(5Z,9Z,12Z,15Z)) + 2 H2O + 2 NAD+  (cytosol)

126. linoleate desaturase (18:3(9Z,12Z,15Z)/18:4(5Z,9Z,12Z,15Z)) (DGTSDS1839Z12Z15Z1845Z9Z12Z15Z1)
   diacylglyceryl-N,N,N-trimethylhomoserine (18:2(9Z,12Z)/18:4(5Z,9Z,12Z,15Z)) + 2 NADH + O2 => diacylglyceryl-N,N,N-trimethylhomoserine (18:3(9Z,12Z,15Z)/18:4(5Z,9Z,12Z,15Z)) + 2 H2O + 2 NAD+  (cytosol)

127. oleate desaturase (18:2(9Z,12Z)/18:3(5Z,9Z,12Z)) (DGTS) (DGTSDS1829Z12Z1835Z9Z12Z)
   diacylglyceryl-N,N,N-trimethylhomoserine (18:1(9Z)/18:3(5Z,9Z,12Z)) + 2 NADH + O2 => diacylglyceryl-N,N,N-trimethylhomoserine (18:2(9Z,12Z)/18:3(5Z,9Z,12Z)) + 2 H2O + 2 NAD+  (cytosol)

128. oleate desaturase (18:2(9Z,12Z)/18:4(5Z,9Z,12Z,15Z)) (DGTSDS1829Z12Z1845Z9Z12Z15Z2)
   diacylglyceryl-N,N,N-trimethylhomoserine (18:2(9Z,12Z)/18:3(5Z,9Z,12Z)) + 2 NADH + O2 => diacylglyceryl-N,N,N-trimethylhomoserine (18:2(9Z,12Z)/18:4(5Z,9Z,12Z,15Z)) + 2 H2O + 2 NAD+  (cytosol)

129. linoleate desaturase (18:3(9Z,12Z,15Z)/18:3(5Z,9Z,12Z)) (DGTSDS1839Z12Z15Z1835Z9Z12Z)
   diacylglyceryl-N,N,N-trimethylhomoserine (18:2(9Z,12Z)/18:3(5Z,9Z,12Z)) + 2 NADH + O2 => diacylglyceryl-N,N,N-trimethylhomoserine (18:3(9Z,12Z,15Z)/18:3(5Z,9Z,12Z)) + 2 H2O + 2 NAD+  (cytosol)

130. linoleate desaturase (18:3(9Z,12Z,15Z)/18:4(5Z,9Z,12Z,15Z)) (DGTSDS1839Z12Z15Z1845Z9Z12Z15Z2)
   diacylglyceryl-N,N,N-trimethylhomoserine (18:3(9Z,12Z,15Z)/18:3(5Z,9Z,12Z)) + 2 NADH + O2 => diacylglyceryl-N,N,N-trimethylhomoserine (18:3(9Z,12Z,15Z)/18:4(5Z,9Z,12Z,15Z)) + 2 H2O + 2 NAD+  (cytosol)

131. oleate desaturase (18:2(9Z,12Z)/18:2(9Z,12Z)) (DGTSDS1829Z12Z1829Z12Z2)
   diacylglyceryl-N,N,N-trimethylhomoserine (18:1(9Z)/18:2(9Z,12Z)) + 2 NADH + O2 => diacylglyceryl-N,N,N-trimethylhomoserine (18:2(9Z,12Z)/18:2(9Z,12Z)) + 2 H2O + 2 NAD+  (cytosol)